One subsystem of The Consensus Genome-Scale Metabolic Model of Yeast (hongzhonglu/digital_cell_course), a genome-scale metabolic model of Saccharomyces cerevisiae S288C: 26 reactions and 42 genes.

- acetaldehyde + H+ + NADH => ethanol + NAD in the mitochondrion. mitochondrial alcohol dehydrogenase (EC 1.1.1.1), encoded by ADH4 [YGL256W] or ADH3 [YMR083W]. PMID 12499363.
- acetaldehyde + H2O + NAD => acetate + 2 H+ + NADH in the mitochondrion. aldehyde dehydrogenase (acetylaldehyde, NAD) (EC 1.2.1.5), encoded by ALD4 [YOR374W]. PMID 15256563.
- D-fructose 1-phosphate <=> D-glyceraldehyde + dihydroxyacetone phosphate in the cytoplasm. D-fructose 1-phosphate D-glyceraldehyde-3-phosphate-lyase (EC 4.1.2.13), encoded by FBA1 [YKL060C].
- D-fructose 1,6-bisphosphate <=> dihydroxyacetone phosphate + glyceraldehyde 3-phosphate in the cytoplasm. fructose-bisphosphate aldolase (EC 4.1.2.13), encoded by FBA1 [YKL060C]. PMID 8435847.
- sedoheptulose 1,7-bisphosphate <=> D-erythrose 4-phosphate + dihydroxyacetone phosphate in the cytoplasm. sedoheptulose 1,7-bisphosphate D-glyceraldehyde-3-phosphate-lyase (EC 4.1.2.13), encoded by FBA1 [YKL060C].
- dihydroxyacetone phosphate <=> glyceraldehyde 3-phosphate in the cytoplasm. triose-phosphate isomerase (EC 5.3.1.1), encoded by TPI1 [YDR050C]. PMID 6759603.
- glyceraldehyde 3-phosphate + NAD + phosphate <=> 1,3-bisphospho-D-glycerate + H+ + NADH in the cytoplasm. glyceraldehyde-3-phosphate dehydrogenase (EC 1.2.1.12), encoded by TDH3 [YGR192C] or TDH1 [YJL052W] or TDH2 [YJR009C]. PMID 3905788.
- 1,3-bisphospho-D-glycerate <=> 2,3-bisphospho-D-glyceric acid + H+ in the cytoplasm. diphosphoglyceromutase (EC 5.4.2.11), encoded by GPM1 [YKL152C]. PMID 6313356.
- 1,3-bisphospho-D-glycerate + ADP <=> 3-phosphonato-D-glycerate(3-) + ATP in the cytoplasm. phosphoglycerate kinase (EC 2.7.2.3), encoded by PGK1 [YCR012W]. PMID 6347186.
- 3-phosphonato-D-glycerate(3-) <=> 2-phospho-D-glyceric acid in the cytoplasm. phosphoglycerate mutase (EC 5.4.2.11), encoded by YOR283W or GPM1 [YKL152C]. PMID 3033435.
- 2-phospho-D-glyceric acid <=> H2O + phosphoenolpyruvate in the cytoplasm. enolase (EC 4.2.1.11), encoded by ERR2 [YPL281C] or ENO1 [YGR254W] or ENO2 [YHR174W] or ERR3 [YMR323W] or ERR1 [YOR393W]. PMID 7520111.
- ADP + H+ + phosphoenolpyruvate => ATP + pyruvate in the cytoplasm. pyruvate kinase (EC 2.7.1.40), encoded by CDC19 [YAL038W] or PYK2 [YOR347C]. PMID 6185493.
- H+ + pyruvate => acetaldehyde + CO2 in the cytoplasm. pyruvate decarboxylase (EC 4.1.1.-, 4.1.1.1, 4.1.1.43, 4.1.1.74), encoded by PDC6 [YGR087C] or PDC1 [YLR044C] or PDC5 [YLR134W].
- acetaldehyde + H2O + NADP(+) => acetate + 2 H+ + NADPH in the cytoplasm. aldehyde dehydrogenase (acetaldehyde, NADP) (EC 1.2.1.4), encoded by ALD6 [YPL061W]. PMID 15256563.
- acetaldehyde + H+ + pyruvate => (R)-acetoin + CO2 in the cytoplasm. pyruvate decarboxylase (acetoin-forming) (EC 4.1.1.-, 4.1.1.1, 4.1.1.43, 4.1.1.74), encoded by PDC6 [YGR087C] or PDC1 [YLR044C] or PDC5 [YLR134W]. PMID 12902239.
- acetaldehyde + H+ + NADH => ethanol + NAD in the cytoplasm. alcohol dehydrogenase, (acetaldehyde to ethanol) (EC 1.1.1.1), encoded by ADH5 [YBR145W] or ADH1 [YOL086C]. PMID 12499363.
- acetaldehyde + H2O + NAD => acetate + 2 H+ + NADH in the cytoplasm. acetaldehyde dehydrogenase (EC 1.2.1.3), encoded by HFD1 [YMR110C] or ALD2 [YMR170C] or ALD5 [YER073W] or ALD4 [YOR374W]. MetaNetX ID curated (PR #220) | KEGG ID curated (PR #220) | model.S(601,851) curated (PR #222)
- ATP + D-fructose => ADP + D-fructose 6-phosphate + H+ in the cytoplasm. hexokinase (D-fructose:ATP) (EC 2.7.1.1), encoded by NGK1 [YLR446W] or HXK1 [YFR053C] or HXK2 [YGL253W].
- D-glucose 6-phosphate <=> D-fructose 6-phosphate in the cytoplasm. glucose-6-phosphate isomerase (EC 5.3.1.9), encoded by PGI1 [YBR196C]. PMID 8435847. alternative MetaNetX ID MNXR130328 (PR #220)
- ATP + D-fructose 6-phosphate => ADP + D-fructose 1,6-bisphosphate + H+ in the cytoplasm. phosphofructokinase (EC 2.7.1.11), encoded by PFK1 [YGR240C] and PFK2 [YMR205C]. PMID 3007939.
- ATP + D-glucose => ADP + D-glucose 6-phosphate + H+ in the cytoplasm. hexokinase (D-glucose:ATP) (EC 2.7.1.1, 2.7.1.2), encoded by NGK1 [YLR446W] or GLK1 [YCL040W] or HXK1 [YFR053C] or HXK2 [YGL253W] or EMI2 [YDR516C]. PMID 6394965.
- ATP + D-mannose => ADP + D-mannose 6-phosphate + H+ in the cytoplasm. hexokinase (D-mannose:ATP) (EC 2.7.1.1), encoded by NGK1 [YLR446W] or HXK1 [YFR053C] or HXK2 [YGL253W].
- ATP + sedoheptulose 7-phosphate => ADP + H+ + sedoheptulose 1,7-bisphosphate in the cytoplasm. phosphofructokinase (s7p) (EC 2.7.1.11), encoded by PFK1 [YGR240C] and PFK2 [YMR205C].
- CoA + NAD + pyruvate => acetyl-CoA + CO2 + NADH in the mitochondrion. pyruvate dehydrogenase (EC 1.2.4.1, 1.8.1.4, 2.3.1.12), encoded by PDB1 [YBR221C] and PDA1 [YER178W] and LPD1 [YFL018C] and PDX1 [YGR193C] and LAT1 [YNL071W]. PMID 8433986.
- alpha-D-Glucose 6-phosphate <=> beta-D-Glucose 6-phosphate in the cytoplasm. alpha-D-Glucose 6-phosphate ketol-isomerase (EC 5.1.3.15), encoded by YMR099C. added after new annotation (PR #142)
- alpha-D-Glucose <=> beta-D-Glucose in the cytoplasm. D-glucose 1-epimerase (EC 5.1.3.3), encoded by GAL10 [YBR019C]. New rxns from databases curation (PR #304)

Subsystem: Glycolysis / gluconeogenesis